mutant_bioA (IdunBurgos/SteadierCom-Case-Studies): Pentose phosphate pathway
Organism: an organism or community that the file does not name
12 reactions and 14 genes.
The model file names no subsystems; reactions are grouped by the subsystem or pathway that their identifiers have in BiGG, VMH, KEGG or MetaCyc, so a group may be only a fragment of its pathway.

1. Glucose 6-phosphate dehydrogenase, EC 1.1.1.363, 1.1.1.49
   D-Glucose 6-phosphate + Nicotinamide adenine dinucleotide phosphate <-> 6-phospho-D-glucono-1,5-lactone + H+ + Nicotinamide adenine dinucleotide phosphate - reduced  (cytosol)
   Genes: zwf

2. 6-phosphogluconolactonase, EC 3.1.1.31
   6-phospho-D-glucono-1,5-lactone + H2O -> 6-Phospho-D-gluconate + H+  (cytosol)
   Genes: pgl

3. 6-phosphogluconate dehydratase, EC 4.2.1.12
   6-Phospho-D-gluconate -> 2-Dehydro-3-deoxy-D-gluconate 6-phosphate + H2O  (cytosol)
   Genes: edd

4. 2-dehydro-3-deoxy-phosphogluconate aldolase, EC 4.1.2.14, 4.1.2.55
   2-Dehydro-3-deoxy-D-gluconate 6-phosphate -> Glyceraldehyde 3-phosphate + Pyruvate  (cytosol)
   Genes: eda

5. Transaldolase, EC 2.2.1.2
   Glyceraldehyde 3-phosphate + Sedoheptulose 7-phosphate <-> D-Erythrose 4-phosphate + D-Fructose 6-phosphate  (cytosol)
   Genes: talB or talA

6. Sedoheptulose 1,7-bisphosphate D-glyceraldehyde-3-phosphate-lyase, EC 4.1.2.13
   Sedoheptulose 1,7-bisphosphate <-> Dihydroxyacetone phosphate + D-Erythrose 4-phosphate  (cytosol)
   Genes: fbaA

7. Transketolase, EC 2.2.1.1
   D-Erythrose 4-phosphate + D-Xylulose 5-phosphate <-> D-Fructose 6-phosphate + Glyceraldehyde 3-phosphate  (cytosol)
   Genes: tktA or tktB

8. Transketolase, EC 2.2.1.1
   Alpha-D-Ribose 5-phosphate + D-Xylulose 5-phosphate <-> Glyceraldehyde 3-phosphate + Sedoheptulose 7-phosphate  (cytosol)
   Genes: tktA or tktB

9. Phosphofructokinase (s7p), EC 2.7.1.11
   ATP + Sedoheptulose 7-phosphate -> ADP + H+ + Sedoheptulose 1,7-bisphosphate  (cytosol)
   Genes: pfkA

10. Phosphogluconate dehydrogenase, EC 1.1.1.44, 1.1.1.351
   6-Phospho-D-gluconate + Nicotinamide adenine dinucleotide phosphate -> CO2 + Nicotinamide adenine dinucleotide phosphate - reduced + D-Ribulose 5-phosphate  (cytosol)
   Genes: gnd

11. Ribulose 5-phosphate 3-epimerase, EC 5.1.3.1
   D-Ribulose 5-phosphate <-> D-Xylulose 5-phosphate  (cytosol)
   Genes: rpe

12. Ribose-5-phosphate isomerase, EC 5.3.1.6
   Alpha-D-Ribose 5-phosphate <-> D-Ribulose 5-phosphate  (cytosol)
   Genes: rpiA or rpiB